Pinene, camphor and geraniol degradation - Rahnella aceris ZF458
KEGG pathway race00907
Organism: Rahnella aceris ZF458 (Prokaryotes > Bacteria > Enterobacteria > Rahnella)
Genes are placed on KEGG's reference pathway by orthology. The organism may not use every step.
Class: Metabolism > Metabolism of terpenoids and polyketides

## Reactions
  Geraniol => Geranial. Geraniol + NADP+ <=> Geranial + NADPH + H+ (R03581, EC 1.1.1.183). Catalysed by alcohol/geraniol dehydrogenase (NADP+): JHW33_19820.
  7-Methyl-3-oxo-6-octenoyl-CoA => 5-Methylhex-4-enoyl-CoA. 7-Methyl-3-oxo-6-octenoyl-CoA + CoA <=> 5-Methylhex-4-enoyl-CoA + Acetyl-CoA (R08091, EC 2.3.1.16). Catalysed by acetyl-CoA acyltransferase: fadI (JHW33_00540), fadA (JHW33_15140).
  (2E)-5-Methylhexa-2,4-dienoyl-CoA => 3-Hydroxy-5-methylhex-4-enoyl-CoA. (2E)-5-Methylhexa-2,4-dienoyl-CoA + H2O <=> 3-Hydroxy-5-methylhex-4-enoyl-CoA (R08093, EC 4.2.1.17). Catalysed by 3-hydroxyacyl-CoA dehydrogenase / enoyl-CoA hydratase / 3-hydroxybutyryl-CoA epimerase: fadJ (JHW33_00545); 3-hydroxyacyl-CoA dehydrogenase / enoyl-CoA hydratase / 3-hydroxybutyryl-CoA epimerase / enoyl-CoA isomerase: fadB (JHW33_15135).
  3-Hydroxy-5-methylhex-4-enoyl-CoA => 5-Methyl-3-oxo-4-hexenoyl-CoA. 3-Hydroxy-5-methylhex-4-enoyl-CoA + NAD+ <=> 5-Methyl-3-oxo-4-hexenoyl-CoA + NADH + H+ (R08094, EC 1.1.1.35). Catalysed by 3-hydroxyacyl-CoA dehydrogenase / enoyl-CoA hydratase / 3-hydroxybutyryl-CoA epimerase: fadJ; 3-hydroxyacyl-CoA dehydrogenase / enoyl-CoA hydratase / 3-hydroxybutyryl-CoA epimerase / enoyl-CoA isomerase: fadB.
  5-Methyl-3-oxo-4-hexenoyl-CoA => 3-Methylcrotonyl-CoA. 5-Methyl-3-oxo-4-hexenoyl-CoA + CoA <=> 3-Methylcrotonyl-CoA + Acetyl-CoA (R08095, EC 2.3.1.16). Catalysed by acetyl-CoA acyltransferase: fadI, fadA.
  cis-2-Methyl-5-isopropylhexa-2,5-dienoyl-CoA => 3-Hydroxy-2,6-dimethyl-5-methylene-heptanoyl-CoA. cis-2-Methyl-5-isopropylhexa-2,5-dienoyl-CoA + H2O <=> 3-Hydroxy-2,6-dimethyl-5-methylene-heptanoyl-CoA (R06411, EC 4.2.1.17). Catalysed by 3-hydroxyacyl-CoA dehydrogenase / enoyl-CoA hydratase / 3-hydroxybutyryl-CoA epimerase: fadJ; 3-hydroxyacyl-CoA dehydrogenase / enoyl-CoA hydratase / 3-hydroxybutyryl-CoA epimerase / enoyl-CoA isomerase: fadB.
  trans-2-Methyl-5-isopropylhexa-2,5-dienoyl-CoA => 3-Hydroxy-2,6-dimethyl-5-methylene-heptanoyl-CoA. trans-2-Methyl-5-isopropylhexa-2,5-dienoyl-CoA + H2O <=> 3-Hydroxy-2,6-dimethyl-5-methylene-heptanoyl-CoA (R06412, EC 4.2.1.17). Catalysed by 3-hydroxyacyl-CoA dehydrogenase / enoyl-CoA hydratase / 3-hydroxybutyryl-CoA epimerase: fadJ; 3-hydroxyacyl-CoA dehydrogenase / enoyl-CoA hydratase / 3-hydroxybutyryl-CoA epimerase / enoyl-CoA isomerase: fadB.
  Nerol => cis-Citral. Nerol + NADP+ <=> cis-Citral + NADPH + H+ (R08083, EC 1.1.1.183). Catalysed by alcohol/geraniol dehydrogenase (NADP+): JHW33_19820.
